A KEGG organism pathway
Organism: Escherichia coli O150:H5 SE15 (commensal) (Prokaryotes > Bacteria > Enterobacteria > Escherichia)
Projected from a reference pathway through KEGG orthologs, so not all of it need apply to this organism.

Reaction sequence 1:
Step 1: 3-Phospho-D-glycerate => 3-Phosphonooxypyruvate. 3-Phospho-D-glycerate + NAD+ <=> 3-Phosphonooxypyruvate + NADH + H+ (R01513, EC 1.1.1.95). Catalysed by D-3-phosphoglycerate dehydrogenase / 2-oxoglutarate reductase: ECSF_2706, ECSF_2627.
Step 2: 3-Phosphonooxypyruvate => O-Phospho-L-serine. O-Phospho-L-serine + 2-Oxoglutarate <=> 3-Phosphonooxypyruvate + L-Glutamate (R04173, EC 2.6.1.52). Catalysed by phosphoserine aminotransferase: ECSF_0828.
Step 3: O-Phospho-L-serine => L-Serine. O-Phospho-L-serine + H2O <=> L-Serine + Orthophosphate (R00582, EC 3.1.3.3). Catalysed by phosphoserine phosphatase: ECSF_4321.

Reaction sequence 2 (genes listed for only part of it):
Step 1: D-Ribulose 5-phosphate + Formaldehyde => D-arabino-Hex-3-ulose 6-phosphate. Reaction R05338. No gene is listed for this step.
Step 2: D-arabino-Hex-3-ulose 6-phosphate <=> D-Fructose 6-phosphate (R05339, EC 5.3.1.27). Catalysed by 6-phospho-3-hexuloisomerase: ECSF_3670.
Step 3: D-Fructose 6-phosphate => D-Fructose 1,6-bisphosphate. ATP + D-Fructose 6-phosphate <=> ADP + D-Fructose 1,6-bisphosphate (R00756, EC 2.7.1.11). Catalysed by 6-phosphofructokinase 1: ECSF_3776; 6-phosphofructokinase 2: ECSF_1585.
Step 4: D-Fructose 1,6-bisphosphate <=> D-Glyceraldehyde 3-phosphate. D-Fructose 1,6-bisphosphate <=> Glycerone phosphate + D-Glyceraldehyde 3-phosphate (R01068, EC 4.1.2.13). Catalysed by fructose-bisphosphate aldolase, class II: ECSF_2717, ECSF_3494, ECSF_3495; fructose-bisphosphate aldolase, class I: ECSF_1979.

Further reactions:
Glycine => L-Serine. 5,10-Methylenetetrahydrofolate + Glycine + H2O <=> Tetrahydrofolate + L-Serine (R00945, EC 2.1.2.1). Catalysed by glycine hydroxymethyltransferase: ECSF_2389.
2-Phospho-D-glycerate <=> Phosphoenolpyruvate. 2-Phospho-D-glycerate <=> Phosphoenolpyruvate + H2O (R00658, EC 4.2.1.11). Catalysed by enolase 1/2/3: ECSF_2572.
Phosphoenolpyruvate => Oxaloacetate. Orthophosphate + Oxaloacetate <=> H2O + Phosphoenolpyruvate + CO2 (R00345, EC 4.1.1.31). Catalysed by phosphoenolpyruvate carboxylase: ECSF_3817.
Oxaloacetate => (S)-Malate. (S)-Malate + NAD+ <=> Oxaloacetate + NADH + H+ (R00342, EC 1.1.1.37). Catalysed by malate dehydrogenase: ECSF_3060.
Acetate <=> Acetyl phosphate. ATP + Acetate <=> ADP + Acetyl phosphate (R00315, EC 2.7.2.1). Catalysed by acetate kinase: ECSF_2173.
Acetyl phosphate <=> Acetyl-CoA. Acetyl-CoA + Orthophosphate <=> CoA + Acetyl phosphate (R00230, EC 2.3.1.8). Catalysed by phosphate acetyltransferase: ECSF_2174.
Acetate <=> Acetyl-CoA. ATP + Acetate + CoA <=> AMP + Diphosphate + Acetyl-CoA (R00235, EC 6.2.1.1). Catalysed by acetyl-CoA synthetase: ECSF_3942.
(2R)-3-Sulfolactate => 3-Sulfopyruvate. (2R)-3-Sulfolactate + NAD+ <=> 3-Sulfopyruvate + NADH + H+ (R07136, EC 1.1.1.37). Catalysed by malate dehydrogenase: ECSF_3060.
D-Fructose 1,6-bisphosphate => D-Fructose 6-phosphate. D-Fructose 1,6-bisphosphate + H2O <=> D-Fructose 6-phosphate + Orthophosphate (R00762, EC 3.1.3.11). Catalysed by fructose-1,6-bisphosphatase II: ECSF_3785, ECSF_2727; fructose-1,6-bisphosphatase I: ECSF_4121.
L-Serine => 5,10-Methylenetetrahydromethanopterin. L-Serine + 5,6,7,8-Tetrahydromethanopterin <=> 5,10-Methylenetetrahydromethanopterin + Glycine + H2O (R09099, EC 2.1.2.1). Catalysed by glycine hydroxymethyltransferase: ECSF_2389.
2-Phospho-D-glycerate <=> 3-Phospho-D-glycerate (R01518, EC 5.4.2.11, 5.4.2.12). Catalysed by 2,3-bisphosphoglycerate-dependent phosphoglycerate mutase: ECSF_0681; 2,3-bisphosphoglycerate-independent phosphoglycerate mutase: ECSF_3448; 2,3-bisphosphoglycerate-dependent phosphoglycerate mutase: ECSF_4330.
Formate => CO2. Formate + NAD+ <=> H+ + CO2 + NADH (R00519, EC 1.17.1.9). Catalysed by formate dehydrogenase major subunit: ECSF_3751, ECSF_3752; formate dehydrogenase iron-sulfur subunit: ECSF_3750; formate dehydrogenase subunit gamma: ECSF_3749.
CO2 => Formate. CO2 + Hydrogen <=> Formate (R12754, EC 1.17.98.5). Catalysed by formate dehydrogenase (hydrogenase) / hydrogen-dependent carbon dioxide reductase: ECSF_3959, ECSF_3958.
Pyruvate => Phosphoenolpyruvate. ATP + Pyruvate + H2O <=> AMP + Phosphoenolpyruvate + Orthophosphate (R00199, EC 2.7.9.2). Catalysed by pyruvate, water dikinase: ECSF_1562.
S-(Hydroxymethyl)glutathione => S-Formylglutathione. S-(Hydroxymethyl)glutathione + NAD+ <=> S-Formylglutathione + NADH + H+ (R06983, EC 1.1.1.284). Catalysed by S-(hydroxymethyl)glutathione dehydrogenase / alcohol dehydrogenase: ECSF_0327.
S-Formylglutathione => Formate. S-Formylglutathione + H2O <=> Formate + Glutathione (R00527, EC 3.1.2.12). Catalysed by S-formylglutathione hydrolase: ECSF_2036, ECSF_0326.
Trimethylamine N-oxide => Trimethylamine. Trimethylamine + 2 Ferricytochrome c + H2O <=> Trimethylamine N-oxide + 2 Ferrocytochrome c + 2 H+ (R02560, EC 1.7.2.3). Catalysed by trimethylamine-N-oxide reductase (cytochrome c): ECSF_0904; trimethylamine-N-oxide reductase (cytochrome c): ECSF_1732.

Other genes on the map:
ECSF_0903: cytochrome c-type protein [K03532]
ECSF_0905: cytoplasmic chaperone TorD [K03533]
ECSF_1733: cytochrome c-type protein [K07821]

Name of this pathway: Methane metabolism - Escherichia coli O150:H5 SE15 (commensal)
KEGG pathway ese00680
Class: Metabolism > Energy metabolism

Modules complete in this genome:
Serine biosynthesis, glycerate-3P => serine (M00020)
